Two-component system - Mycoplasma putrefaciens Mput9231
KEGG pathway mput02020
Organism: Mycoplasma putrefaciens Mput9231 (Prokaryotes > Bacteria > Mycoplasmatota > Mycoplasma)
The steps and any description are KEGG's general ones. This genome's genes are matched to them by orthology.
Only part of this genome's gene assignments is listed here.
Class: Environmental Information Processing > Signal transduction

[Genes]
- pstS (MPUT9231_4990): Phosphate ABC transporter, substrate-binding component [K02040]
- dnaA (MPUT9231_0010): chromosomal replication initiator protein [K02313]
